# Phospholipid Biosynthesis CL(14:0/16:1(9Z)/18:1(9Z)/14:0) (PW633655)

Organism: Bacteroides massiliensis
Category: Metabolic
Propagated by homology from PW001042

## Summary
Phospholipids are membrane components in E. coli. The major phospholipids of E. coli are phosphatidylethanolamine, phosphatidylglycerol, and cardiolipin. All phospholipids contain sn-glycerol-3-phosphate esterified with fatty acids at the sn-1 and sn-2 positions. The reaction starts from a glycerone phosphate (dihydroxyacetone phosphate) produced in glycolysis. The glycerone phosphate is transformed into an sn-glycerol 3-phosphate (glycerol 3 phosphate) by NADPH-driven glycerol-3-phosphate dehydrogenase. sn-Glycerol 3-phosphate is transformed to a 1-acyl-sn-glycerol 3-phosphate (lysophosphatidic acid). This can be achieved by an sn-glycerol-3-phosphate acyltransferase that interacts either with a long-chain acyl-CoA or with an acyl-[acp]. The 1-acyl-sn-glycerol 3-phosphate is transformed into a 1,2-diacyl-sn-glycerol 3-phosphate (phosphatidic acid) through a 1-acylglycerol-3-phosphate O-acyltransferase. This compound is then converted into a CPD-diacylglycerol through a CTP phosphatidate cytididyltransferase. CPD-diacylglycerol can be transformed either into an L-1-phosphatidylserine or an L-1-phosphatidylglycerol-phosphate through a phosphatidylserine synthase or a phosphatidylglycerophosphate synthase, respectively. The L-1-phosphatidylserine transforms into L-1-phosphatidylethanolamine through a phosphatidylserine decarboxylase. On the other hand, L-1-phosphatidylglycerol-phosphate gets transformed into an L-1-phosphatidyl-glycerol through a phosphatidylglycerophosphatase. These 2 products combine to produce a cardiolipin and an ethanolamine. The L-1 phosphatidyl-glycerol can also interact with cardiolipin synthase resulting in a glycerol and a cardiolipin.